One subsystem of ecModel_batch (SysBioChalmers/EnzymeConstrained_humanModels), a genome-scale metabolic model of Homo sapiens: 12 reactions and 10 genes.

reaction | equation | compartment | EC | gene rule | PMID
(No1) | globotriaosylceramide [cytosol] + H2O [cytosol] + 2.7778e-11 prot_P06280 [extracellular] -> galactose [cytosol] + LacCer pool [cytosol] | several | - | GLA | -
(arm) | globoside + H2O -> pmet_HMR_0807 | cytosol | - | HEXB or HEXD or HEXA | -
(No1) | 2.0032e-07 prot_P07686 [extracellular] + pmet_HMR_0807 [cytosol] -> globotriaosylceramide [cytosol] + N-acetylgalactosamine [cytosol] | several | - | HEXB | -
(No2) | 2.0032e-07 prot_Q8WVB3 [extracellular] + pmet_HMR_0807 [cytosol] -> globotriaosylceramide [cytosol] + N-acetylgalactosamine [cytosol] | several | - | HEXD | -
(No3) | 2.0032e-07 prot_P06865 [extracellular] + pmet_HMR_0807 [cytosol] -> globotriaosylceramide [cytosol] + N-acetylgalactosamine [cytosol] | several | - | HEXA | -
(No1) | globoside [cytosol] + UDP-galactose [cytosol] + 5.4616e-08 prot_Q9Y2C3 [extracellular] -> galactosylgloboside [cytosol] + H+ [cytosol] + UDP [cytosol] | several | - | B3GALT5 | -
(arm) | CMP-N-acetylneuraminate + galactosylgloboside -> pmet_HMR_0812 | cytosol | - | ST3GAL1 or ST3GAL4 or ST3GAL2 | -
(No1) | 8.6806e-06 prot_Q11201 [extracellular] + pmet_HMR_0812 [cytosol] -> CMP [cytosol] + monosialylgalactosylgloboside [cytosol] | several | - | ST3GAL1 | -
(No2) | 0.00047081 prot_Q11206 [extracellular] + pmet_HMR_0812 [cytosol] -> CMP [cytosol] + monosialylgalactosylgloboside [cytosol] | several | - | ST3GAL4 | -
(No3) | 8.6806e-06 prot_Q16842 [extracellular] + pmet_HMR_0812 [cytosol] -> CMP [cytosol] + monosialylgalactosylgloboside [cytosol] | several | - | ST3GAL2 | -
(No1) | globoside [cytosol] + UDP-N-acetyl-D-galactosamine [cytosol] + 8.0051e-05 prot_Q8N5D6 [extracellular] -> H+ [cytosol] + IV3GalNAca-Gb4Cer [cytosol] + UDP [cytosol] | several | - | GBGT1 | -
(No1) | H2O [cytosol] + IV3GalNAca-Gb4Cer [cytosol] + 1.7042e-05 prot_P17050 [extracellular] -> globoside [cytosol] + N-acetylgalactosamine [cytosol] | several | - | NAGA | -

Subsystem: Glycosphingolipid biosynthesis-globo series